2702.104 (emmamglass/bacterialvaginosis_interactions): Lysine biosynthesis
Organism: Gardnerella vaginalis
3 reactions and 5 genes.
The model file names no subsystems; reactions are grouped by the subsystem or pathway that their identifiers have in BiGG, VMH, KEGG or MetaCyc, so a group may be only a fragment of its pathway.
Identifiers like sgo:SGO_0459 are KEGG genes, often of other species, which seem to stand in for this genome's matching genes.

1. N-Succinyl-LL-2,6-diaminoheptanedioate amidohydrolase (rxn01973_c), EC 3.5.1.18
   N-Succinyl-L-2,6-diaminopimelate + H2O ⇌ LL-2,6-Diaminopimelate + Succinate  (cytosol)
   Genes: sgo:SGO_0459

2. Udp-N-Acetylmuramoyl-L-Alanyl-D-Glutamate:(L)-Meso-2,6-Diaminoheptanedioate Gamma-Ligase (Adp-Forming) (rxn02011_c), EC 6.3.2.13
   meso-2,6-Diaminopimelate + ATP + UDP-N-acetylmuramoyl-L-alanyl-D-glutamate → UDP-N-acetylmuramoyl-L-alanyl-D-gamma-glutamyl-meso-2-6-diaminopimelate + ADP + Phosphate + H+  (cytosol)
   Genes: bad:BAD_1085 or sanw:G7063_06460

3. UDP-N-acetylmuramoyl-L-alanyl-D-glutamyl-meso-2,6-diaminopimeloyl-D-alanyl-D-alanine synthetase (rxn13914_c), EC 6.3.2.10, 6.3.2.15
   Ala-Ala + UDP-N-acetylmuramoyl-L-alanyl-D-gamma-glutamyl-meso-2-6-diaminopimelate + ATP ⇌ UDP-N-acetylmuramoyl-L-alanyl-D-glutamyl-6-carboxy-L-lysyl-D-alanyl- D-alanine + ADP + Phosphate + H+  (cytosol)
   Genes: gvg:HMPREF0421_20470 or slac:SKTS_14590